Eubacterium_ramulus_ATCC_29099_SEED_model (Waschina/gapseqEval): Vitamin B6 metabolism
Organism: Eubacterium ramulus ATCC 29099
7 reactions and 4 genes.
The model file names no subsystems; reactions are grouped by the subsystem or pathway that their identifiers have in BiGG, VMH, KEGG or MetaCyc, so a group may be only a fragment of its pathway.

1. D-erythrose 4-phosphate:NAD+ oxidoreductase, EC 1.2.1.72
   H2O + NAD + D-Erythrose4-phosphate → NADH + 2 H+ + 4-Phosphoerythronate  (cytosol_0)
   Genes: fig|1256908.6.peg.813

2. ATP:pyridoxal 5'-phosphotransferase, EC 2.7.1.35
   ATP + Pyridoxal ⇌ ADP + Pyridoxal phosphate + H+  (cytosol_0)
   Genes: fig|1256908.6.peg.3135

3. O-Phospho-4-hydroxy-L-threonine phospho-lyase (adding water), EC 4.2.3.1
   H2O + 4-(Phosphonooxy)-threonine → Phosphate + 4-Hydroxy-L-threonine  (cytosol_0)
   Genes: fig|1256908.6.peg.1600

4. ATP pyridoxine 5 phosphotransferase, EC 2.7.1.-, 2.7.1.35
   ATP + Pyridoxol ⇌ ADP + H+ + Pyridoxine phosphate  (cytosol_0)
   Genes: fig|1256908.6.peg.3135

5. ATP:pyridoxal 5'-phosphotransferase, EC 2.7.1.35
   ATP + PM ⇌ ADP + H+ + Pyridoxamine phosphate  (cytosol_0)
   Genes: fig|1256908.6.peg.3135

6. O-Phospho-4-hydroxy-L-threonine:2-oxoglutarate aminotransferase, EC 2.6.1.52
   2-Oxoglutarate + 4-(Phosphonooxy)-threonine ⇌ L-Glutamate + 2-Oxo-3-hydroxy-4-phosphobutanoate  (cytosol_0)
   Genes: fig|1256908.6.peg.2820

7. Pyridoxal 5 phosphate synthase
   L-Glutamine + D-Ribulose5-phosphate + Glyceraldehyde3-phosphate → H+ + Phosphate + L-Glutamate + Pyridoxal phosphate + 3 H2O  (cytosol_0)
   Genes: unknown gene